# C5-Branched dibasic acid metabolism - Streptococcus thermophilus LMD-9
KEGG pathway ste00660
Organism: Streptococcus thermophilus LMD-9 (Prokaryotes > Bacteria > Bacilli > Streptococcus)
Projected from a reference pathway through KEGG orthologs, so not all of it need apply to this organism.
Class: Metabolism > Carbohydrate metabolism

## Isoleucine biosynthesis, pyruvate => 2-oxobutanoate (module M00535, partly present)
(1) Pyruvate => (R)-2-Methylmalate. Reaction R07399. No gene is listed for this step.
(2) (R)-2-Methylmalate <=> 2-Methylmaleate. (R)-2-Methylmalate <=> 2-Methylmaleate + H2O (R03896, EC 4.2.1.35). Catalysed by 3-isopropylmalate/(R)-2-methylmalate dehydratase large subunit: STER_1168; 3-isopropylmalate/(R)-2-methylmalate dehydratase small subunit: STER_1167.
(3) 2-Methylmaleate <=> D-erythro-3-Methylmalate. 2-Methylmaleate + H2O <=> D-erythro-3-Methylmalate (R03898, EC 4.2.1.35). Catalysed by 3-isopropylmalate/(R)-2-methylmalate dehydratase large subunit: STER_1168; 3-isopropylmalate/(R)-2-methylmalate dehydratase small subunit: STER_1167.
(4) D-erythro-3-Methylmalate <=> 2-Oxobutanoate. 2-Oxobutanoate + CO2 + NADH + H+ <=> D-erythro-3-Methylmalate + NAD+ (R00994, EC 1.1.1.85). Catalysed by 3-isopropylmalate dehydrogenase: STER_1170.

## Further reactions
- Pyruvate => (S)-2-Acetolactate. (S)-2-Acetolactate + CO2 <=> 2 Pyruvate (R00226, EC 2.2.1.6). Catalysed by acetolactate synthase I/II/III large subunit: STER_1850, STER_0940; acetolactate synthase I/III small subunit: STER_1849.
- (S)-2-Acetolactate => (R)-Acetoin. (S)-2-Acetolactate <=> (R)-Acetoin + CO2 (R02948, EC 4.1.1.5). Catalysed by acetolactate decarboxylase: STER_0941.
